2702.489 (emmamglass/bacterialvaginosis_interactions): Glycolysis / Gluconeogenesis
Organism: Gardnerella vaginalis
17 reactions and 24 genes.
The model file names no subsystems; reactions are grouped by the subsystem or pathway that their identifiers have in BiGG, VMH, KEGG or MetaCyc, so a group may be only a fragment of its pathway.
Identifiers like bths:CNY62_11350 are KEGG genes, often of other species, which seem to stand in for this genome's matching genes.

reaction | equation | compartment | EC | gene rule | PMID
2-Phospho-D-glycerate 2,3-phosphomutase | 3-Phosphoglycerate <-> 2-Phospho-D-glycerate | cytosol | 5.4.2.1, 5.4.2.11, 5.4.2.12 | bths:CNY62_11350 or bcho:BcFMB_06125 or mib:UY43_C0001G0586 or gvg:HMPREF0421_20538 | -
14-3-2-protein | 2-Phospho-D-glycerate <-> H2O + Phosphoenolpyruvate | cytosol | 4.2.1.11 | gvg:HMPREF0421_20718 | -
ATP:pyruvate 2-O-phosphotransferase | ADP + Phosphoenolpyruvate + H+ <-> ATP + Pyruvate | cytosol | 2.7.1.40 | gvh:HMPREF9231_0596 | -
(S)-Lactate:NAD+ oxidoreductase | L-Lactate + NAD <-> Pyruvate + NADH + H+ | cytosol | 1.1.1.27 | gvg:HMPREF0421_20527 or gva:HMPREF0424_0663 | -
pyruvate dehydrogenase E1 component alpha subunit | Pyruvate + TPP + H+ -> CO2 + 2-Hydroxyethyl-ThPP | cytosol | 1.2.4.1, 2.2.1.6, 4.1.1.1 | gvg:HMPREF0421_20896 | -
Phosphoglucomutase | Glucose-1-phosphate <-> D-glucose-6-phosphate | cytosol | 5.4.2.2, 5.4.2.5 | gva:HMPREF0424_0298 or stur:STURON_00823 | -
Glucose-6-Phosphate Isomerase | D-glucose-6-phosphate <-> beta-D-Glucose 6-phosphate | cytosol | 5.1.3.15, 5.3.1.9 | sniv:SFSGTM_15350 or gvh:HMPREF9231_0314 | -
Glucokinase | beta-D-Glucose + ATP <-> beta-D-Glucose 6-phosphate + ADP + H+ | cytosol | 2.7.1.1, 2.7.1.2 | gvg:HMPREF0421_20174 or vne:CFK40_09530 or gvg:HMPREF0421_20897 | -
Glucose-6-Phosphate Isomerase | beta-D-Glucose 6-phosphate <-> D-fructose-6-phosphate | cytosol | 5.3.1.9 | sniv:SFSGTM_15350 or gvh:HMPREF9231_0314 | -
3-PGK | ATP + 3-Phosphoglycerate <-> 1,3-Bisphospho-D-glycerate + ADP | cytosol | 2.7.2.3 | gvg:HMPREF0421_20767 or dsd:GD606_04755 | -
3-phosphoglyceraldehyde dehydrogenase | NAD + Phosphate + Glyceraldehyde3-phosphate <-> NADH + H+ + 1,3-Bisphospho-D-glycerate | cytosol | 1.2.1.12, 1.2.1.59 | gvg:HMPREF0421_21168 | -
1,6-Diphosphofructose aldolase | 1,6-di-O-phosphonato-beta-D-fructofuranose <-> Glycerone-phosphate + Glyceraldehyde3-phosphate | cytosol | 4.1.2.13 | gvg:HMPREF0421_20056 | -
Triosephosphate Isomerase | Glyceraldehyde3-phosphate <-> Glycerone-phosphate | cytosol | 5.3.1.1 | gvg:HMPREF0421_20768 | -
ALCOHOL-DEHYDROG-RXN | Ethanol + NAD <-> NADH + H+ + Acetaldehyde | cytosol | 1.1.1.1, 1.1.1.71 | gvh:HMPREF9231_0240 or gvg:HMPREF0421_20841 | -
Alpha-D-Glucose-1-Phosphate Phosphohydrolase | H2O + Glucose-1-phosphate -> Phosphate + ALPHA-D-GLUCOSE | cytosol | 3.1.3.10 | gvh:HMPREF9231_1023 | -
ATP:alpha-D-glucose 6-phosphotransferase | ALPHA-D-GLUCOSE + ATP <-> ADP + H+ + 6-O-phosphonato-alpha-D-glucopyranose | cytosol | 2.7.1.1, 2.7.1.2 | gvg:HMPREF0421_20174 or vne:CFK40_09530 or gvg:HMPREF0421_20897 | -
RXN-6182 | 6-O-phosphonato-alpha-D-glucopyranose <-> 6-O-phosphonato-beta-D-fructofuranose | cytosol | 5.3.1.9 | sniv:SFSGTM_15350 or gvh:HMPREF9231_0314 | -

Genes: bths:CNY62_11350, bcho:BcFMB_06125, mib:UY43_C0001G0586, gvg:HMPREF0421_20538, gva:HMPREF0424_0298, stur:STURON_00823, gvg:HMPREF0421_20527, gva:HMPREF0424_0663, gvh:HMPREF9231_0596, gvg:HMPREF0421_20767, dsd:GD606_04755, gvg:HMPREF0421_20768, gvg:HMPREF0421_21168, gvg:HMPREF0421_20174, vne:CFK40_09530, gvg:HMPREF0421_20897, gvg:HMPREF0421_20056, gvg:HMPREF0421_20718, sniv:SFSGTM_15350, gvh:HMPREF9231_0314, gvh:HMPREF9231_0240, gvg:HMPREF0421_20841, gvh:HMPREF9231_1023, gvg:HMPREF0421_20896